Path2Models BMID000000142023: Streptomycin biosynthesis
Organism: Lactobacillus rhamnosus (strain ATCC 53103 / GG)
8 reactions and 18 genes.
The model assigns no subsystems; reactions are grouped by the KEGG pathway of their KEGG reaction, so a group may be only a fragment of its pathway. Arrows are two-way because the pipeline did not curate directions.

1. ATP:D-glucose 6-phosphotransferase, EC 2.7.1.1, 2.7.1.2
   H(+) + beta-D-glucose 6-phosphate(2-) + ADP <=> ATP + D-glucopyranose  (intracellular)
   Genes: LGG_01703

2. 1D-myo-Inositol 3-phosphate phosphohydrolase, EC 3.1.3.25
   H2O + 1D-myo-inositol 3-phosphate(2-) <=> myo-inositol + phosphate  (intracellular)
   Genes: LGG_01326

3. myo-Inositol:NAD+ 2-oxidoreductase, EC 1.1.1.18
   H(+) + NADH(2-) + 2,4,6/3,5-pentahydroxycyclohexanone <=> myo-inositol + NAD(+)  (intracellular)
   Genes: LGG_00266 or LGG_00267

4. dTDP-6-deoxy-L-talose:NADP+ 4-oxidoreductase, EC 1.1.1.133, 1.1.1.134
   H(+) + dTDP-4-dehydro-6-deoxy-L-mannose(2-) + NADPH <=> NADP(+) + dTDP-6-deoxy-beta-L-mannose  (intracellular)
   Genes: LGG_01996 or MetaCyc_GCGS_1974_MONOMER

5. dTDP-4-dehydro-6-deoxy-D-glucose 3,5-epimerase, EC 5.1.3.13
   dTDP-4-dehydro-6-deoxy-L-mannose(2-) <=> dTDP-4-dehydro-6-deoxy-alpha-D-glucose  (intracellular)
   Genes: LGG_00107 or LGG_01998 or LGG_02039 or MetaCyc_GCGS_107_MONOMER or MetaCyc_GCGS_1976_MONOMER or MetaCyc_GCGS_2015_MONOMER

6. dTDPglucose 4,6-hydro-lyase, EC 4.2.1.46
   H2O + dTDP-4-dehydro-6-deoxy-alpha-D-glucose <=> dTDP-alpha-D-glucose  (intracellular)
   Genes: LGG_01997 or MetaCyc_GCGS_1975_MONOMER or MetaCyc_GCGS_2014_MONOMER

7. dTTP:alpha-D-glucose-1-phosphate thymidylyltransferase, EC 2.7.7.24, 2.7.7.33
   H(+) + diphosphate(3-) + dTDP-alpha-D-glucose <=> H(+) + dTTP(3-) + alpha-D-glucose 1-phosphate(2-)  (intracellular)
   Genes: LGG_01999 or MetaCyc_GCGS_1977_MONOMER

8. alpha-D-Glucose 1-phosphate 1,6-phosphomutase, EC 5.4.2.2, 5.4.2.5
   beta-D-glucose 6-phosphate(2-) <=> alpha-D-glucose 1-phosphate(2-)  (intracellular)
   Genes: LGG_00921